One subsystem of 566551.12 (emmamglass/ProbioticsAndWomensHealth), a genome-scale metabolic model of Cedecea davisae DSM 4568: 8 reactions and 5 genes.
The model file names no subsystems; reactions are grouped by the subsystem or pathway that their identifiers have in BiGG, VMH, KEGG or MetaCyc, so a group may be only a fragment of its pathway.
Gene identifiers with a prefix, such as cnt:JT31_11495, appear to be sequence matches in KEGG and can belong to other species.

reaction | equation | compartment | EC | gene rule | PMID
5-fluoromuconolactone lactonohydrolase | 5-Fluoromuconolactone + H2O ⇌ F- + 2 H+ + Maleylacetate | cytosol | 3.1.1.45 | cnt:JT31_11495 or cap:CLDAP_13410 | -
4-fluoromuconolactone lactonohydrolase | 4-Fluoromuconolactone + H2O ⇌ 2 H+ + F- + Maleylacetate | cytosol | 3.1.1.45 | cnt:JT31_11495 or cap:CLDAP_13410 | -
4-fluorobenzoate,NADH:oxygen oxidoreductase (1,2-hydroxylating) | 4-Fluorobenzoate + NADH + O2 + H+ ⇌ 4-Fluorocyclohexadiene-cis,cis-1,2-diol-1-carboxylate + NAD | cytosol | 1.14.12.10 | rhu:A3Q40_00994 or hoh:Hoch_5279 | -
2-fluorobenzoate,NADH:oxygen oxidoreductase (1,2-hydroxylating) | 2-Fluorobenzoate + NADH + O2 + H+ ⇌ 2-Fluorocyclohexadiene-cis,cis-1,2-diol-1-carboxylate + NAD | cytosol | 1.14.12.10 | rhu:A3Q40_00994 or hoh:Hoch_5279 | -
3-fluorobenzoate,NADH:oxygen oxidoreductase (1,2-hydroxylating) | 3-Fluorobenzoate + NADH + O2 + H+ ⇌ 3-Fluorocyclohexadiene-cis,cis-1,2-diol-1-carboxylate + NAD | cytosol | 1.14.12.10 | rhu:A3Q40_00994 or hoh:Hoch_5279 | -
2-fluorobenzoate,NADH:oxygen oxidoreductase (1,2-hydroxylating) | NADH + O2 + H+ + 2-Fluorobenzoate ⇌ 6-Fluorocyclohexadiene-cis,cis-1,2-diol-1-carboxylate + NAD | cytosol | 1.14.12.10 | rhu:A3Q40_00994 or hoh:Hoch_5279 | -
3-fluorobenzoate,NADH:oxygen oxidoreductase (1,2-hydroxylating) | NADH + O2 + H+ + 3-Fluorobenzoate ⇌ 5-Fluorocyclohexadiene-cis,cis-1,2-diol-1-carboxylate + NAD | cytosol | 1.14.12.10 | rhu:A3Q40_00994 or hoh:Hoch_5279 | -
4-fluoromuconolactone lyase (decyclizing) | 4-Fluoromuconolactone → 3-Fluoro-cis,cis-muconate + H+ | cytosol | 5.5.1.1 | pmad:BAY61_08090 | -

Subsystem: Fluorobenzoate degradation